Methylglyoxal Metabolism in an organism or community that the file does not name
Subsystem of SRR9220557.asm1 (Gibbons-Lab/2021_microbiome_course_data), a genome-scale metabolic model of an organism or community that the file does not name. It holds 4 reactions and 6 genes.
The model file names no subsystems; reactions are grouped by the subsystem or pathway that their identifiers have in BiGG, VMH, KEGG or MetaCyc, so a group may be only a fragment of its pathway.

- Dihydroxyacetone phosphate => Methylglyoxal + Phosphate in the cytosol. Methylglyoxal synthase (EC 4.2.3.3), encoded by k141_14_505 (can also be spontaneous).
- H+ + Methylglyoxal + Nicotinamide adenine dinucleotide phosphate - reduced => Acetol cytosol + Nicotinamide adenine dinucleotide phosphate in the cytosol. Aldose reductase (methylglyoxal) (EC 1.1.1.-), encoded by k141_12_84 or k141_13_153 or k141_14_198 or k141_14_653.
- H+ + Methylglyoxal + Nicotinamide adenine dinucleotide - reduced => D-Lactaldehyde + Nicotinamide adenine dinucleotide in the cytosol. D-Lactaldehyde:NAD+ 1-oxidoreductase (EC 1.1.1.78, 1.1.1.79), encoded by k141_12_84.
- H+ + D-Lactaldehyde + Nicotinamide adenine dinucleotide - reduced <=> (R)-Propane-1,2-diol + Nicotinamide adenine dinucleotide in the cytosol. Lacaldehyde reductase (R-propane-1,2-diol forming) (EC 1.1.1.77), encoded by k141_12_84 or k141_14_453.

Genes: k141_12_84, k141_13_153, k141_14_198, k141_14_653, k141_14_453, k141_14_505